ModelinRefCondition (SystemsBioinformatics/cbmpy), a genome-scale metabolic model of Synechocystis sp. PCC 6803: subsystems with one or two reactions

- 2 H2O + Cyanophycin (multi-Larginyl-poli [L--aspartic acid]) polimer (n+2) -> L-Aspartate + L-Arginine + Cyanophycin (multi-Larginyl-poli [L--aspartic acid]) polimer (n) in the cytosol. Cyanophycinase (EC 3.4.15.6), encoded by slr2001.
- 2 ATP + L-Aspartate + L-Arginine + Cyanophycin (multi-Larginyl-poli [L--aspartic acid]) polimer (n) -> 2 ADP + 2 H+ + 2 Phosphate + Cyanophycin (multi-Larginyl-poli [L--aspartic acid]) polimer (n+2) in the cytosol. Cyanophycin sinthetase (EC 6.3.2.29, 6.3.2.30), encoded by slr2002.
Subsystem: Cyanophycin metabolism

- H+ + NADPH <-> NADP+ + H2 in the cytosol. Bidirectional [NiFe] Hydrogenase (EC 1.12.1.3, 1.12.1.5), encoded by sll1220 and sll1221 and sll1223 and sll1224 and sll1226.
Subsystem: Hydrogen production

- (S)-2-Acetolactate + H+ <-> CO2 + R-Acetoin in the cytosol. Acetolactate decarboxylase (EC 4.1.1.5), no gene assigned.
- R-Acetoin + NADPH + H+ <-> NADP+ + butane-2,3-diol in the cytosol. 23BDD, no gene assigned.
Subsystem: Biofuel pathway

- D-Glucose 6-phosphate -> 1D-myo-Inositol 1-phosphate in the cytosol. myo-Inositol-1-phosphate synthase (EC 5.5.1.4), encoded by (sll1722) or (sll1981).
- H2O + 1D-myo-Inositol 1-phosphate -> Phosphate + myo-Inositol in the cytosol. myo-inositol 1-phosphatase (EC 3.1.3.25), encoded by sll1383.
Subsystem: Inositol phosphate metabolism